Generic genome-scale metabolic model of Homo sapiens (WalhoutLab/eFPA), a genome-scale metabolic model of Homo sapiens: subsystems with one or two reactions

Fatty acid desaturation (odd-chain)
- H+ + heptadecanoyl-CoA + NADPH + O2 => (10Z)-heptadecenoyl-CoA + 2 H2O + NADP+ in the cytosol. Stearoyl Coenzyme A 9-Desaturase (EC 1.14.19.1), encoded by SCD or SCD5.
- H+ + heptadecanoyl-CoA + NADPH + O2 => 9-heptadecenoyl-CoA + 2 H2O + NADP+ in the cytosol. Stearoyl Coenzyme A 9-Desaturase (EC 1.14.19.1), encoded by SCD or SCD5.

Beta oxidation of odd-chain fatty acids (peroxisomal)
- 10 CoA + 10 H2O + 10 NAD+ + 10 O2 + tricosanoyl-CoA => 10 acetyl-CoA + 10 H+ + 10 H2O2 + 10 NADH + propanoyl-CoA in the peroxisome. HMR 3056, no gene assigned. PMID 16756494.

Alkaloids biosynthesis
- ecgonine <=> Pseudoecgonine in the endoplasmic reticulum. Ecgonine Isomerase, Endoplasmatic Reticulum (EC 5.1.-.-), no gene assigned. PMID 8572717.
- ATP + CoA + H+ + Pseudoecgonine => AMP + PPi + Pseudoecgonyl Coenzyme A in the endoplasmic reticulum. Pseudoecgonine Coenzyme A Transferase, Endoplasmatic Reticulum, no gene assigned. PMID 8572717.

Vitamin C metabolism
- 2 H2O + NAD+ + D-glucurono-6,3-lactone => 3 H+ + NADH + D-glucarate in the mitochondria. D-Glucuronolactone:NAD+ Oxidoreductase, Mitochondrial (EC 1.5.1.12), encoded by ALDH2 or ALDH1B1 or ALDH4A1. PMID 3779687.
- monodehydroascorbate => dehydroascorbic acid + H+ in the cytosol. RE2898C (EC 1.1.1.188), no gene assigned. PMID 11160563.

Urea cycle
- 2 ATP + CO2 + H2O + NH4+ => 2 ADP + carbamoyl-phosphate + 3 H+ + Pi in the mitochondria. Carbon-Dioxide:Ammonia Ligase (ADP-Forming, Carbamate-Phosphorylating) (EC 6.3.4.16), encoded by CPS1. PMID 15897806, 175068, 2893372, 3886433, 4347313, 7248316.
- 4-aminobutanal <=> 1-pyrroline + H2O in the cytosol. RE0691 (EC 2.6.1.82), no gene assigned. PMID 10047787, 7040832.

Vitamin B2 metabolism
- FAD + H2O => AMP + 2 H+ + FMN in the extracellular. FAD Diphosphatase (EC 3.6.1.18, 3.6.1.9), encoded by ENPP1.
- 4 Fe2+ + 4 H+ + O2 => 4 Fe3+ + 2 H2O in the cytosol. Ferroxidase (EC 1.16.3.1), encoded by HEPH.

CoA catabolism
- H2O + CoA => Pi + dephospho-CoA in the extracellular. Lysosomal Acid Phosphorylase (CoA), no gene assigned.

Triacylglycerol synthesis
- acylglycerone-phosphate + H+ + NADPH => NADP+ + Lysophosphatidic Acid in the peroxisome. Acyl-DHAP Reductase (EC 1.1.1.101), no gene assigned. PMID 23026158, 15376627.

Hippurate metabolism
- ATP + CoA + benzoate => AMP + PPi + Benzoyl Coenzyme A in the mitochondria. Benzoyl Coenzyme A Formation, no gene assigned. PMID 20849615, 23342949.
- glycine + Benzoyl Coenzyme A => CoA + H+ + hippurate in the mitochondria. Hippurate (Benzoylglycinate) Formation, no gene assigned. PMID 20849615, 23342949.